A KEGG organism pathway
Organism: Geobacillus thermoleovorans CCB_US3_UF5 (Prokaryotes > Bacteria > Bacilli > Geobacillus)
Genes are placed on KEGG's reference pathway by orthology. The organism may not use every step.
Only part of this genome's gene assignments is listed here.

## Genes
GTCCBUS3UF5_24170: AMP-dependent synthetase and ligase [K01897; EC 6.2.1.3]
GTCCBUS3UF5_30270: Long-chain-fatty-acid--CoA ligase [K01897; EC 6.2.1.3]
GTCCBUS3UF5_19240: Branched-chain amino acid ABC transporter ATP-binding protein [K01995]
GTCCBUS3UF5_33330: Amino acid ABC transporter, ATP-binding protein [K01995]
GTCCBUS3UF5_33830: Branched-chain amino acid ABC transporter ATP-binding protein [K01995]
GTCCBUS3UF5_19250: ABC transporter-related protein [K01996]
GTCCBUS3UF5_33320: ABC transporter protein [K01996]
GTCCBUS3UF5_33820: Branched-chain amino acid ABC transporter ATP-binding protein [K01996]
GTCCBUS3UF5_19220: Inner-membrane translocator [K01997]
GTCCBUS3UF5_33350: Inner-membrane translocator [K01997]
GTCCBUS3UF5_33850: Inner-membrane translocator [K01997]
GTCCBUS3UF5_19230: High-affinity branched-chain amino acid transport, Inner-membrane translocator, livHM [K01998]
GTCCBUS3UF5_33340: Branched-chain amino acid abc transporter, permease protein [K01998]
GTCCBUS3UF5_33840: Branched-chain amino acid ABC transporter [K01998]
GTCCBUS3UF5_19260: Extracellular ligand-binding receptor [K01999]
GTCCBUS3UF5_33360: Extracellular ligand-binding receptor [K01999]
GTCCBUS3UF5_33860: Branched-chain amino acid ABC transporter [K01999]
GTCCBUS3UF5_15630: Oligopeptide ABC transporter, ATP-binding protein [K02031]
GTCCBUS3UF5_15640: ABC-type oligopeptide transport system, ATPase component [K02032]
GTCCBUS3UF5_15650: Oligopeptide ABC transporter, permease protein AppB [K02033]
GTCCBUS3UF5_1740: Oligopeptide transport system permease protein OppB-like protein [K02033]
GTCCBUS3UF5_5870: Dipeptide ABC superfamily ATP binding cassette transporter, membrane protein [K02033]
GTCCBUS3UF5_15660: Binding-protein-dependent transport system inner membrane component [K02034]
GTCCBUS3UF5_1750: Binding-protein-dependent transport system inner membrane component [K02034]
GTCCBUS3UF5_5880: Dipeptide transport system permease protein dppC [K02034]
GTCCBUS3UF5_15670: Oligopeptide ABC transporter, oligopeptide-binding protein [K02035]
GTCCBUS3UF5_5860: Oligopeptide ABC transporter (Binding protein) [K02035]
GTCCBUS3UF5_1040: preprotein translocase subunit secE [K03073]
GTCCBUS3UF5_21170: 60 kDa inner membrane insertion protein [K03217]
GTCCBUS3UF5_39160: Membrane protein oxaA 1 [K03217]
GTCCBUS3UF5_19330: hypothetical protein [K09936]
GTCCBUS3UF5_9690: ABC transporter protein [K10823]
GTCCBUS3UF5_29060: Protein-export membrane protein secDF [K12257]
GTCCBUS3UF5_9650: Oligopeptide ABC transporter, oligopeptide-binding protein [K15580]
GTCCBUS3UF5_9660: Binding-protein-dependent transport system inner membrane component [K15581]
GTCCBUS3UF5_9670: Oligopeptide ABC superfamily ATP binding cassette transporter, membrane protein [K15582]
GTCCBUS3UF5_9680: Oligopeptide transport ATP-binding protein oppD [K15583]
GTCCBUS3UF5_31970: Transcriptional regulator, XRE [K20480]
GTCCBUS3UF5_3840: hypothetical protein [K20483; EC 3.13.2.4]
GTCCBUS3UF5_3930: lantibiotic immunity protein [K20489]
GTCCBUS3UF5_3960: ABC transporter protein [K20490]
GTCCBUS3UF5_3950: Lantibiotic ABC transporter [K20491]
GTCCBUS3UF5_3940: Lantibiotic ABC transporter [K20492]

Name of this pathway: Quorum sensing - Geobacillus thermoleovorans CCB_US3_UF5
KEGG pathway gte02024
Class: Cellular Processes > Cellular community - prokaryotes
